Pyrimidine metabolism in Ligilactobacillus salivarius
Subsystem of Lactobacillus salivarius strain KLW005 (Tjmoutinho/Lactobacillus), a genome-scale metabolic model of Ligilactobacillus salivarius. It holds 39 reactions and 36 genes.
The model file names no subsystems; reactions are grouped by the subsystem or pathway that their identifiers have in BiGG, VMH, KEGG or MetaCyc, so a group may be only a fragment of its pathway.

- ATP + CMP + H+ <=> ADP + CDP in the cytosol. ATP:CMP phosphotransferase (EC 2.7.4.14, 2.7.4.25), encoded by 1624_.SBML_DOT__peg_._56.
- CDP + trdrd => H2O + dCDP + trdox in the cytosol. 2'-Deoxycytidine diphosphate:oxidized-thioredoxin 2'-oxidoreductase (EC 1.17.4.1), encoded by 1624_.SBML_DOT__peg_._102 and 1624_.SBML_DOT__peg_._103 and 1624_.SBML_DOT__peg_._104.
- ATP + dCDP <=> ADP + dCTP in the cytosol. ATP:dCDP phosphotransferase (EC 2.7.4.6), encoded by 1624_.SBML_DOT__peg_._341.
- ATP + H+ + dCMP <=> ADP + dCDP in the cytosol. ATP:dCMP phosphotransferase (EC 2.7.4.14, 2.7.4.25), encoded by 1624_.SBML_DOT__peg_._56.
- NADPH + H+ + trdox <=> NADP + trdrd in the cytosol. NADPH:oxidized-thioredoxin oxidoreductase (EC 1.6.4.5, 1.8.1.9), encoded by 1624_.SBML_DOT__peg_._1131 or 1624_.SBML_DOT__peg_._817.
- CTP + trdrd => H2O + dCTP + trdox in the cytosol. 2'-Deoxyuridine 5'-triphosphate:oxydized-thioredoxin 2'-oxidoreductase (EC 1.17.4.2), encoded by 1624_.SBML_DOT__peg_._456.
- UTP + trdrd => H2O + dUTP + trdox in the cytosol. 2'-Deoxyuridine 5'-triphosphate:oxydized-thioredoxin 2'-oxidoreductase (EC 1.17.4.2), encoded by 1624_.SBML_DOT__peg_._456.
- ATP + dUDP <=> ADP + dUTP in the cytosol. ATP:dUDP phosphotransferase (EC 2.7.4.6), encoded by 1624_.SBML_DOT__peg_._341.
- H2O + dUTP => PPi + 2 H+ + dUMP in the cytosol. dUTP nucleotidohydrolase (EC 3.6.1.19, 3.6.1.23), encoded by 1624_.SBML_DOT__peg_._894.
- ATP + Deoxyuridine <=> ADP + H+ + dUMP in the cytosol. ATP:deoxyuridine 5'-phosphotransferase (EC 2.7.1.21), encoded by 1624_.SBML_DOT__peg_._1371 or 1624_.SBML_DOT__peg_._617.
- ATP + H+ + dUMP <=> ADP + dUDP in the cytosol. ATP:dUMP phosphotransferase (EC 2.7.4.4, 2.7.4.9), encoded by 1624_.SBML_DOT__peg_._1350.
- 5-10-Methylenetetrahydrofolate + dUMP => dTMP + Dihydrofolate in the cytosol. 5,10-Methylenetetrahydrofolate:dUMP C-methyltransferase (EC 2.1.1.45), encoded by 1624_.SBML_DOT__peg_._1639.
- ATP + Thymidine <=> ADP + H+ + dTMP in the cytosol. ATP:thymidine 5'-phosphotransferase (EC 2.7.1.21), encoded by 1624_.SBML_DOT__peg_._1371 or 1624_.SBML_DOT__peg_._617.
- ATP + H+ + dTMP <=> ADP + dTDP in the cytosol. ATP:dTMP phosphotransferase (EC 2.7.4.12, 2.7.4.13, 2.7.4.9), encoded by 1624_.SBML_DOT__peg_._94.
- ATP + dTDP <=> ADP + TTP in the cytosol. ATP:dTDP phosphotransferase (EC 2.7.4.6), encoded by 1624_.SBML_DOT__peg_._341.
- UDP + trdrd => H2O + dUDP + trdox in the cytosol. 2'-Deoxyuridine 5'-diphosphate:oxidized-thioredoxin 2'-oxidoreductase (EC 1.17.4.1), encoded by 1624_.SBML_DOT__peg_._102 and 1624_.SBML_DOT__peg_._103 and 1624_.SBML_DOT__peg_._104.
- ATP + CDP <=> ADP + CTP in the cytosol. ATP:CDP phosphotransferase (EC 2.7.4.6), encoded by 1624_.SBML_DOT__peg_._341.
- ATP + NH3 + UTP <=> ADP + Phosphate + CTP + 2 H+ in the cytosol. UTP:ammonia ligase(ADP-forming) (EC 6.3.4.2), encoded by 1624_.SBML_DOT__peg_._1926 or (1624_.SBML_DOT__peg_._1641 or 1624_.SBML_DOT__peg_._1965).
- H2O + H+ + dCMP => NH3 + dUMP in the cytosol. dCMP aminohydrolase (EC 3.5.4.12), encoded by 1624_.SBML_DOT__peg_._480.
- PRPP + Orotate => PPi + H+ + Orotidylic acid in the cytosol. Orotidine-5'-phosphate:diphosphate phospho-alpha-D-ribosyl-transferase (EC 2.4.2.10), encoded by 1624_.SBML_DOT__peg_._236 or 1624_.SBML_DOT__peg_._492.
- H+ + Orotidylic acid => CO2 + UMP in the cytosol. orotidine-5'-phosphate carboxy-lyase (UMP-forming) (EC 4.1.1.23), encoded by 1624_.SBML_DOT__peg_._235.
- GTP + Uridine <=> GDP + H+ + UMP in the cytosol. GTP:uridine 5'-phosphotransferase (EC 2.7.1.48), encoded by 1624_.SBML_DOT__peg_._219.
- ATP + H+ + UMP <=> ADP + UDP in the cytosol. ATP:UMP phosphotransferase (EC 2.7.4.14, 2.7.4.22, 2.7.4.4), encoded by 1624_.SBML_DOT__peg_._1542 or 1624_.SBML_DOT__peg_._1350.
- ATP + Uridine <=> ADP + H+ + UMP in the cytosol. ATP:uridine 5'-phosphotransferase (EC 2.7.1.48), encoded by 1624_.SBML_DOT__peg_._219.
- ITP + Uridine <=> H+ + IDP + UMP in the cytosol. ITP:uridine 5'-phosphotransferase (EC 2.7.1.48), encoded by 1624_.SBML_DOT__peg_._219.
- ITP + Cytidine <=> CMP + H+ + IDP in the cytosol. ITP:cytidine 5'-phosphotransferase (EC 2.7.1.48), encoded by 1624_.SBML_DOT__peg_._56.
- H2O + S-Dihydroorotate <=> H+ + N-Carbamoyl-L-aspartate in the cytosol. (S)-Dihydroorotate amidohydrolase (EC 3.5.2.3), encoded by 1624_.SBML_DOT__peg_._373.
- GTP + Cytidine <=> GDP + CMP + H+ in the cytosol. GTP:cytidine 5'-phosphotransferase (EC 2.7.1.-, 2.7.1.48), encoded by 1624_.SBML_DOT__peg_._219.
- H2O + 2 ATP + L-Glutamine + H2CO3 => 2 ADP + Phosphate + L-Glutamate + 2 H+ + Carbamoylphosphate in the cytosol. hydrogen-carbonate:L-glutamine amido-ligase (ADP-forming, carbamate-phosphorylating) (EC 6.3.5.5), encoded by (1624_.SBML_DOT__peg_._233 or 1624_.SBML_DOT__peg_._374) and (1624_.SBML_DOT__peg_._234 or 1624_.SBML_DOT__peg_._375).
- L-Aspartate + Carbamoylphosphate => Phosphate + H+ + N-Carbamoyl-L-aspartate in the cytosol. Carbamoyl-phosphate:L-aspartate carbamoyltransferase (EC 2.1.3.2), encoded by 1624_.SBML_DOT__peg_._372.
- ATP + Cytidine <=> ADP + CMP + H+ in the cytosol. ATP:cytidine 5'-phosphotransferase (EC 2.7.1.-, 2.7.1.213, 2.7.1.48), encoded by 1624_.SBML_DOT__peg_._219.
- H2O + H+ + Deoxycytidine => NH3 + Deoxyuridine in the cytosol. Deoxycytidine aminohydrolase (EC 3.5.4.14, 3.5.4.5), encoded by 1624_.SBML_DOT__peg_._855.
- H2O + H+ + Cytidine => NH3 + Uridine in the cytosol. Cytidine aminohydrolase (EC 3.5.4.5), encoded by 1624_.SBML_DOT__peg_._855.
- Phosphate + Uridine <=> Uracil + Ribose 1-phosphate in the cytosol. Uridine:phosphate alpha-D-ribosyltransferase (EC 2.4.2.2, 2.4.2.3), encoded by 1624_.SBML_DOT__peg_._1951.
- Uracil + ribose-5-phosphate => H2O + Pseudouridine 5'-phosphate in the cytosol. uracil hydro-lyase (adding D-ribose 5-phosphate;pseudouridine-5'-phosphate-forming) (EC 3.2.-.-, 4.2.1.70), encoded by 1624_.SBML_DOT__peg_._230 and 1624_.SBML_DOT__peg_._665 and 1624_.SBML_DOT__peg_._9.
- Uracil + PRPP => PPi + H+ + UMP in the cytosol. UMP:diphosphate phospho-alpha-D-ribosyltransferase (EC 2.4.2.9), encoded by 1624_.SBML_DOT__peg_._1367 and 1624_.SBML_DOT__peg_._231.
- ATP + UDP <=> ADP + UTP in the cytosol. ATP:UDP phosphotransferase (EC 2.7.4.6), encoded by 1624_.SBML_DOT__peg_._341.
- H2O + ATP + L-Glutamine + UTP => ADP + Phosphate + L-Glutamate + CTP + 2 H+ in the cytosol. UTP:L-glutamine amido-ligase (ADP-forming) (EC 6.3.4.2), encoded by 1624_.SBML_DOT__peg_._1926 or (1624_.SBML_DOT__peg_._1641 or 1624_.SBML_DOT__peg_._1965).
- UTP + Cytidine <=> UDP + CMP + H+ in the cytosol. UTP:cytidine 5'-phosphotransferase (EC 2.7.1.48), encoded by 1624_.SBML_DOT__peg_._219.